# Metabolic pathways - Listeria monocytogenes 10403S (serotype 1/2a) (part 1 of 6)
KEGG pathway lmt01100
Organism: Listeria monocytogenes 10403S (serotype 1/2a) (Prokaryotes > Bacteria > Bacilli > Listeria)
Genes are placed on KEGG's reference pathway by orthology. The organism may not use every step.
Class: Pathway map

Fatty acid biosynthesis, elongation (module M00083, complete in this genome)
(1) Acetyl-[acyl-carrier protein] + Malonyl-[acyl-carrier protein] <=> Acetoacetyl-[acp]. Acetyl-[acyl-carrier protein] + Malonyl-[acyl-carrier protein] <=> Acetoacetyl-[acp] + CO2 + Acyl-carrier protein (R04355, EC 2.3.1.179). Catalysed by 3-oxoacyl-[acyl-carrier-protein] synthase II: LMRG_01631.
(2) Acetoacetyl-[acp] <=> (3R)-3-Hydroxybutanoyl-[acyl-carrier protein]. (3R)-3-Hydroxybutanoyl-[acyl-carrier protein] + NADP+ <=> Acetoacetyl-[acp] + NADPH + H+ (R04533, EC 1.1.1.100). Catalysed by 3-oxoacyl-[acyl-carrier protein] reductase: LMRG_00846, LMRG_00954, LMRG_01883.
(3) (3R)-3-Hydroxybutanoyl-[acyl-carrier protein] <=> But-2-enoyl-[acyl-carrier protein]. (3R)-3-Hydroxybutanoyl-[acyl-carrier protein] <=> But-2-enoyl-[acyl-carrier protein] + H2O (R04428, EC 4.2.1.59). Catalysed by 3-hydroxyacyl-[acyl-carrier-protein] dehydratase: LMRG_01724.
(4) But-2-enoyl-[acyl-carrier protein] <=> Butyryl-[acp]. Butyryl-[acp] + NAD+ <=> But-2-enoyl-[acyl-carrier protein] + NADH + H+ (R04429, EC 1.3.1.9). Catalysed by enoyl-[acyl-carrier protein] reductase I: LMRG_02069; enoyl-[acyl-carrier protein] reductase II: LMRG_02783. Alternatively: Butyryl-[acp] + NADP+ <=> But-2-enoyl-[acyl-carrier protein] + NADPH + H+ (R04430, EC 1.3.1.10, 1.3.1.104). Catalysed by enoyl-[acyl-carrier protein] reductase I: LMRG_02069; enoyl-[acyl-carrier protein] reductase III: LMRG_02762.
(5) Butyryl-[acp] + Malonyl-[acyl-carrier protein] <=> 3-Oxohexanoyl-[acp]. Butyryl-[acp] + Malonyl-[acyl-carrier protein] <=> 3-Oxohexanoyl-[acp] + CO2 + Acyl-carrier protein (R04952, EC 2.3.1.179). Catalysed by 3-oxoacyl-[acyl-carrier-protein] synthase II: LMRG_01631.
(6) 3-Oxohexanoyl-[acp] <=> (3R)-3-Hydroxyhexanoyl-[acyl-carrier protein]. (3R)-3-Hydroxyhexanoyl-[acyl-carrier protein] + NADP+ <=> 3-Oxohexanoyl-[acp] + NADPH + H+ (R04953, EC 1.1.1.100). Catalysed by 3-oxoacyl-[acyl-carrier protein] reductase: LMRG_00846, LMRG_00954, LMRG_01883.
(7) (3R)-3-Hydroxyhexanoyl-[acyl-carrier protein] <=> trans-Hex-2-enoyl-[acp]. (3R)-3-Hydroxyhexanoyl-[acyl-carrier protein] <=> trans-Hex-2-enoyl-[acp] + H2O (R04954, EC 4.2.1.59). Catalysed by 3-hydroxyacyl-[acyl-carrier-protein] dehydratase: LMRG_01724.
(8) trans-Hex-2-enoyl-[acp] <=> Hexanoyl-[acp]. Hexanoyl-[acp] + NAD+ <=> trans-Hex-2-enoyl-[acp] + NADH + H+ (R04955, EC 1.3.1.9). Catalysed by enoyl-[acyl-carrier protein] reductase I: LMRG_02069; enoyl-[acyl-carrier protein] reductase II: LMRG_02783. Alternatively: Hexanoyl-[acp] + NADP+ <=> trans-Hex-2-enoyl-[acp] + NADPH + H+ (R04956, EC 1.3.1.10, 1.3.1.104). Catalysed by enoyl-[acyl-carrier protein] reductase I: LMRG_02069; enoyl-[acyl-carrier protein] reductase III: LMRG_02762.
(9) Hexanoyl-[acp] + Malonyl-[acyl-carrier protein] <=> 3-Oxooctanoyl-[acp]. Hexanoyl-[acp] + Malonyl-[acyl-carrier protein] <=> 3-Oxooctanoyl-[acp] + CO2 + Acyl-carrier protein (R04957, EC 2.3.1.179). Catalysed by 3-oxoacyl-[acyl-carrier-protein] synthase II: LMRG_01631.
(10) 3-Oxooctanoyl-[acp] <=> (3R)-3-Hydroxyoctanoyl-[acyl-carrier protein]. (3R)-3-Hydroxyoctanoyl-[acyl-carrier protein] + NADP+ <=> 3-Oxooctanoyl-[acp] + NADPH + H+ (R04536, EC 1.1.1.100). Catalysed by 3-oxoacyl-[acyl-carrier protein] reductase: LMRG_00846, LMRG_00954, LMRG_01883.
(11) (3R)-3-Hydroxyoctanoyl-[acyl-carrier protein] <=> trans-Oct-2-enoyl-[acp]. (3R)-3-Hydroxyoctanoyl-[acyl-carrier protein] <=> trans-Oct-2-enoyl-[acp] + H2O (R04537, EC 4.2.1.59). Catalysed by 3-hydroxyacyl-[acyl-carrier-protein] dehydratase: LMRG_01724.
(12) trans-Oct-2-enoyl-[acp] <=> Octanoyl-[acp]. Octanoyl-[acp] + NAD+ <=> trans-Oct-2-enoyl-[acp] + NADH + H+ (R04958, EC 1.3.1.9). Catalysed by enoyl-[acyl-carrier protein] reductase I: LMRG_02069; enoyl-[acyl-carrier protein] reductase II: LMRG_02783. Alternatively: Octanoyl-[acp] + NADP+ <=> trans-Oct-2-enoyl-[acp] + NADPH + H+ (R04959, EC 1.3.1.10, 1.3.1.104). Catalysed by enoyl-[acyl-carrier protein] reductase I: LMRG_02069; enoyl-[acyl-carrier protein] reductase III: LMRG_02762.
(13) Octanoyl-[acp] + Malonyl-[acyl-carrier protein] <=> 3-Oxodecanoyl-[acp]. Octanoyl-[acp] + Malonyl-[acyl-carrier protein] <=> 3-Oxodecanoyl-[acp] + CO2 + Acyl-carrier protein (R04960, EC 2.3.1.179). Catalysed by 3-oxoacyl-[acyl-carrier-protein] synthase II: LMRG_01631.
(14) 3-Oxodecanoyl-[acp] <=> (3R)-3-Hydroxydecanoyl-[acyl-carrier protein]. (3R)-3-Hydroxydecanoyl-[acyl-carrier protein] + NADP+ <=> 3-Oxodecanoyl-[acp] + NADPH (R04534, EC 1.1.1.100). Catalysed by 3-oxoacyl-[acyl-carrier protein] reductase: LMRG_00846, LMRG_00954, LMRG_01883.
(15) (3R)-3-Hydroxydecanoyl-[acyl-carrier protein] <=> trans-Dec-2-enoyl-[acp]. (3R)-3-Hydroxydecanoyl-[acyl-carrier protein] <=> trans-Dec-2-enoyl-[acp] + H2O (R04535, EC 4.2.1.59). Catalysed by 3-hydroxyacyl-[acyl-carrier-protein] dehydratase: LMRG_01724.
(16) trans-Dec-2-enoyl-[acp] <=> Decanoyl-[acp]. Decanoyl-[acp] + NAD+ <=> trans-Dec-2-enoyl-[acp] + NADH + H+ (R04961, EC 1.3.1.9). Catalysed by enoyl-[acyl-carrier protein] reductase I: LMRG_02069; enoyl-[acyl-carrier protein] reductase II: LMRG_02783. Alternatively: Decanoyl-[acp] + NADP+ <=> trans-Dec-2-enoyl-[acp] + NADPH + H+ (R04962, EC 1.3.1.10, 1.3.1.104). Catalysed by enoyl-[acyl-carrier protein] reductase I: LMRG_02069; enoyl-[acyl-carrier protein] reductase III: LMRG_02762.
(17) Decanoyl-[acp] + Malonyl-[acyl-carrier protein] <=> 3-Oxododecanoyl-[acp]. Decanoyl-[acp] + Malonyl-[acyl-carrier protein] <=> 3-Oxododecanoyl-[acp] + CO2 + Acyl-carrier protein (R04963, EC 2.3.1.179). Catalysed by 3-oxoacyl-[acyl-carrier-protein] synthase II: LMRG_01631.
(18) 3-Oxododecanoyl-[acp] <=> (3R)-3-Hydroxydodecanoyl-[acyl-carrier protein]. (3R)-3-Hydroxydodecanoyl-[acyl-carrier protein] + NADP+ <=> 3-Oxododecanoyl-[acp] + NADPH + H+ (R04964, EC 1.1.1.100). Catalysed by 3-oxoacyl-[acyl-carrier protein] reductase: LMRG_00846, LMRG_00954, LMRG_01883.
(19) (3R)-3-Hydroxydodecanoyl-[acyl-carrier protein] <=> trans-Dodec-2-enoyl-[acp]. (3R)-3-Hydroxydodecanoyl-[acyl-carrier protein] <=> trans-Dodec-2-enoyl-[acp] + H2O (R04965, EC 4.2.1.59). Catalysed by 3-hydroxyacyl-[acyl-carrier-protein] dehydratase: LMRG_01724.
(20) trans-Dodec-2-enoyl-[acp] <=> Dodecanoyl-[acyl-carrier protein]. Dodecanoyl-[acyl-carrier protein] + NAD+ <=> trans-Dodec-2-enoyl-[acp] + NADH + H+ (R04724, EC 1.3.1.9). Catalysed by enoyl-[acyl-carrier protein] reductase I: LMRG_02069; enoyl-[acyl-carrier protein] reductase II: LMRG_02783. Alternatively: Dodecanoyl-[acyl-carrier protein] + NADP+ <=> trans-Dodec-2-enoyl-[acp] + NADPH + H+ (R04725, EC 1.3.1.10, 1.3.1.104). Catalysed by enoyl-[acyl-carrier protein] reductase I: LMRG_02069; enoyl-[acyl-carrier protein] reductase III: LMRG_02762.
(21) Dodecanoyl-[acyl-carrier protein] + Malonyl-[acyl-carrier protein] <=> 3-Oxotetradecanoyl-[acp]. Dodecanoyl-[acyl-carrier protein] + Malonyl-[acyl-carrier protein] <=> 3-Oxotetradecanoyl-[acp] + CO2 + Acyl-carrier protein (R04726, EC 2.3.1.179). Catalysed by 3-oxoacyl-[acyl-carrier-protein] synthase II: LMRG_01631.
(22) 3-Oxotetradecanoyl-[acp] <=> (3R)-3-Hydroxytetradecanoyl-[acyl-carrier protein]. (3R)-3-Hydroxytetradecanoyl-[acyl-carrier protein] + NADP+ <=> 3-Oxotetradecanoyl-[acp] + NADPH + H+ (R04566, EC 1.1.1.100). Catalysed by 3-oxoacyl-[acyl-carrier protein] reductase: LMRG_00846, LMRG_00954, LMRG_01883.
(23) (3R)-3-Hydroxytetradecanoyl-[acyl-carrier protein] <=> trans-Tetradec-2-enoyl-[acp]. (3R)-3-Hydroxytetradecanoyl-[acyl-carrier protein] <=> trans-Tetradec-2-enoyl-[acp] + H2O (R04568, EC 4.2.1.59). Catalysed by 3-hydroxyacyl-[acyl-carrier-protein] dehydratase: LMRG_01724.
(24) trans-Tetradec-2-enoyl-[acp] <=> Tetradecanoyl-[acp]. Tetradecanoyl-[acp] + NAD+ <=> trans-Tetradec-2-enoyl-[acp] + NADH + H+ (R04966, EC 1.3.1.9). Catalysed by enoyl-[acyl-carrier protein] reductase I: LMRG_02069; enoyl-[acyl-carrier protein] reductase II: LMRG_02783. Alternatively: Tetradecanoyl-[acp] + NADP+ <=> trans-Tetradec-2-enoyl-[acp] + NADPH + H+ (R04967, EC 1.3.1.10, 1.3.1.104). Catalysed by enoyl-[acyl-carrier protein] reductase I: LMRG_02069; enoyl-[acyl-carrier protein] reductase III: LMRG_02762.
(25) Tetradecanoyl-[acp] + Malonyl-[acyl-carrier protein] <=> 3-Oxohexadecanoyl-[acp]. Tetradecanoyl-[acp] + Malonyl-[acyl-carrier protein] <=> 3-Oxohexadecanoyl-[acp] + CO2 + Acyl-carrier protein (R04968, EC 2.3.1.179). Catalysed by 3-oxoacyl-[acyl-carrier-protein] synthase II: LMRG_01631.
(26) 3-Oxohexadecanoyl-[acp] <=> (3R)-3-Hydroxypalmitoyl-[acyl-carrier protein]. (3R)-3-Hydroxypalmitoyl-[acyl-carrier protein] + NADP+ <=> 3-Oxohexadecanoyl-[acp] + NADPH + H+ (R04543, EC 1.1.1.100). Catalysed by 3-oxoacyl-[acyl-carrier protein] reductase: LMRG_00846, LMRG_00954, LMRG_01883.
(27) (3R)-3-Hydroxypalmitoyl-[acyl-carrier protein] <=> trans-Hexadec-2-enoyl-[acp]. (3R)-3-Hydroxypalmitoyl-[acyl-carrier protein] <=> trans-Hexadec-2-enoyl-[acp] + H2O (R04544, EC 4.2.1.59). Catalysed by 3-hydroxyacyl-[acyl-carrier-protein] dehydratase: LMRG_01724.
(28) trans-Hexadec-2-enoyl-[acp] <=> Hexadecanoyl-[acp]. Hexadecanoyl-[acp] + NAD+ <=> trans-Hexadec-2-enoyl-[acp] + NADH + H+ (R04969, EC 1.3.1.9). Catalysed by enoyl-[acyl-carrier protein] reductase I: LMRG_02069; enoyl-[acyl-carrier protein] reductase II: LMRG_02783. Alternatively: Hexadecanoyl-[acp] + NADP+ <=> trans-Hexadec-2-enoyl-[acp] + NADPH + H+ (R04970, EC 1.3.1.10, 1.3.1.104). Catalysed by enoyl-[acyl-carrier protein] reductase I: LMRG_02069; enoyl-[acyl-carrier protein] reductase III: LMRG_02762.

Cobalamin biosynthesis, anaerobic, uroporphyrinogen III => sirohydrochlorin => cobyrinate a,c-diamide (module M00924, complete in this genome)
(1) Uroporphyrinogen III <=> Precorrin 2. 2 S-Adenosyl-L-methionine + Uroporphyrinogen III <=> 2 S-Adenosyl-L-homocysteine + Precorrin 2 (R03194, EC 2.1.1.107). Catalysed by uroporphyrinogen III methyltransferase / synthase: LMRG_00647.
(2) Precorrin 2 <=> Sirohydrochlorin. Precorrin 2 + NAD+ <=> Sirohydrochlorin + NADH + H+ (R03947, EC 1.3.1.76). Catalysed by precorrin-2 dehydrogenase: LMRG_00584.
(3) Sirohydrochlorin <=> Cobalt-sirohydrochlorin. Sirohydrochlorin + Cobalt ion <=> Cobalt-sirohydrochlorin + 2 H+ (R05807, EC 4.99.1.3). Catalysed by sirohydrochlorin cobaltochelatase: LMRG_00648.
(4) Cobalt-sirohydrochlorin <=> Cobalt-factor III. Cobalt-sirohydrochlorin + S-Adenosyl-L-methionine <=> Cobalt-factor III + S-Adenosyl-L-homocysteine (R05808, EC 2.1.1.151). Catalysed by precorrin-2/cobalt-factor-2 C20-methyltransferase: LMRG_00649.
(5) Cobalt-factor III <=> Cobalt-precorrin 4. S-Adenosyl-L-methionine + Cobalt-factor III + Reduced acceptor <=> S-Adenosyl-L-homocysteine + Cobalt-precorrin 4 + Acceptor (R11580, EC 2.1.1.272). Catalysed by precorrin-3B C17-methyltransferase / cobalt-factor III methyltransferase: LMRG_00645.
(6) Cobalt-precorrin 4 <=> Cobalt-precorrin 5A. Cobalt-precorrin 4 + S-Adenosyl-L-methionine <=> Cobalt-precorrin 5A + S-Adenosyl-L-homocysteine (R05810, EC 2.1.1.271). Catalysed by precorrin-4/cobalt-precorrin-4 C11-methyltransferase: LMRG_00643.
(7) Cobalt-precorrin 5A <=> Cobalt-precorrin 5B. Cobalt-precorrin 5A + H2O <=> Cobalt-precorrin 5B + Acetaldehyde (R07772, EC 3.7.1.12). Catalysed by cobalt-precorrin 5A hydrolase: LMRG_00644.
(8) Cobalt-precorrin 5B <=> Cobalt-precorrin 6. Cobalt-precorrin 5B + S-Adenosyl-L-methionine <=> Cobalt-precorrin 6 + S-Adenosyl-L-homocysteine (R07773, EC 2.1.1.195). Catalysed by cobalt-precorrin-5B (C1)-methyltransferase: LMRG_00640.
(9) Cobalt-precorrin 6 <=> Cobalt-dihydro-precorrin 6. Cobalt-precorrin 6 + NADH + H+ <=> Cobalt-dihydro-precorrin 6 + NAD+ (R05812, EC 1.3.1.106). Catalysed by precorrin-6A/cobalt-precorrin-6A reductase: LMRG_00646.
(10) Cobalt-dihydro-precorrin 6 <=> Cobalt-precorrin 7. Cobalt-dihydro-precorrin 6 + S-Adenosyl-L-methionine <=> Cobalt-precorrin 7 + S-Adenosyl-L-homocysteine + CO2 (R07774, EC 2.1.1.196). Catalysed by cobalt-precorrin-6B (C15)-methyltransferase: LMRG_00642.
(11) Cobalt-precorrin 7 <=> Cobalt-precorrin 8. Cobalt-precorrin 7 + S-Adenosyl-L-methionine <=> Cobalt-precorrin 8 + S-Adenosyl-L-homocysteine (R07775, EC 2.1.1.289). Catalysed by cobalt-precorrin-7 (C5)-methyltransferase: LMRG_00641.
(12) Cobalt-precorrin 8 <=> Cobyrinate (R05814, EC 5.4.99.60). Catalysed by precorrin-8X/cobalt-precorrin-8 methylmutase: LMRG_00639.
(13) Cobyrinate <=> Cob(II)yrinate a,c diamide. Cobyrinate + 2 L-Glutamine + 2 ATP + 2 H2O <=> Cob(II)yrinate a,c diamide + 2 L-Glutamate + 2 ADP + 2 Orthophosphate (R05815, EC 6.3.5.11). Catalysed by cobyrinic acid a,c-diamide synthase: LMRG_00637.

Pentose phosphate pathway (Pentose phosphate cycle) (module M00004, complete in this genome)
(1) beta-D-Glucose 6-phosphate <=> D-Glucono-1,5-lactone 6-phosphate. beta-D-Glucose 6-phosphate + NADP+ <=> D-Glucono-1,5-lactone 6-phosphate + NADPH + H+ (R02736, EC 1.1.1.363, 1.1.1.49). Catalysed by glucose-6-phosphate 1-dehydrogenase: LMRG_02980. Alternatively: beta-D-Glucose 6-phosphate + NAD+ <=> D-Glucono-1,5-lactone 6-phosphate + NADH + H+ (R10907, EC 1.1.1.363). Catalysed by glucose-6-phosphate 1-dehydrogenase: LMRG_02980.
(2) D-Glucono-1,5-lactone 6-phosphate <=> 6-Phospho-D-gluconate. D-Glucono-1,5-lactone 6-phosphate + H2O <=> 6-Phospho-D-gluconate (R02035, EC 3.1.1.31). Catalysed by 6-phosphogluconolactonase: LMRG_00240.
(3) 6-Phospho-D-gluconate <=> D-Ribulose 5-phosphate. 6-Phospho-D-gluconate + NADP+ <=> D-Ribulose 5-phosphate + CO2 + NADPH + H+ (R01528, EC 1.1.1.44). Catalysed by 6-phosphogluconate dehydrogenase: LMRG_00828. Alternatively: 6-Phospho-D-gluconate + NAD+ <=> D-Ribulose 5-phosphate + CO2 + NADH + H+ (R10221, EC 1.1.1.343). Catalysed by 6-phosphogluconate dehydrogenase: LMRG_00828.
(4) D-Ribulose 5-phosphate <=> D-Xylulose 5-phosphate (R01529, EC 5.1.3.1). Catalysed by ribulose-phosphate 3-epimerase: LMRG_00180, LMRG_00186, LMRG_00423, LMRG_00965, LMRG_02204, LMRG_02206.
(5) From the product of step 3: D-Ribulose 5-phosphate <=> D-Ribose 5-phosphate. D-Ribose 5-phosphate <=> D-Ribulose 5-phosphate (R01056, EC 5.3.1.6). Catalysed by ribose 5-phosphate isomerase A: LMRG_02075; ribose 5-phosphate isomerase B: LMRG_00036, LMRG_00179, LMRG_00424, LMRG_02207, LMRG_02219.
(6) D-Ribose 5-phosphate + D-Xylulose 5-phosphate <=> Sedoheptulose 7-phosphate + D-Glyceraldehyde 3-phosphate. Sedoheptulose 7-phosphate + D-Glyceraldehyde 3-phosphate <=> D-Ribose 5-phosphate + D-Xylulose 5-phosphate (R01641, EC 2.2.1.1). Catalysed by transketolase: LMRG_00033, LMRG_00493, LMRG_00494, LMRG_00755, LMRG_02205.
(7) Sedoheptulose 7-phosphate + D-Glyceraldehyde 3-phosphate <=> D-Erythrose 4-phosphate + D-Fructose 6-phosphate (R08575, EC 2.2.1.2). Catalysed by transaldolase: LMRG_00034, LMRG_01953.
(8) D-Erythrose 4-phosphate + D-Xylulose 5-phosphate <=> D-Fructose 6-phosphate + D-Glyceraldehyde 3-phosphate. D-Fructose 6-phosphate + D-Glyceraldehyde 3-phosphate <=> D-Erythrose 4-phosphate + D-Xylulose 5-phosphate (R01067, EC 2.2.1.1). Catalysed by transketolase: LMRG_00033, LMRG_00493, LMRG_00494, LMRG_00755, LMRG_02205.
(9) D-Fructose 6-phosphate <=> alpha-D-Glucose 6-phosphate. alpha-D-Glucose 6-phosphate <=> D-Fructose 6-phosphate (R13199, EC 5.3.1.9). Catalysed by glucose-6-phosphate isomerase: LMRG_02712.
(10) alpha-D-Glucose 6-phosphate <=> beta-D-Glucose 6-phosphate (R02739, EC 5.3.1.9). Catalysed by glucose-6-phosphate isomerase: LMRG_02712.

Valine/isoleucine biosynthesis, pyruvate => valine / 2-oxobutanoate => isoleucine (module M00019, complete in this genome)
(1) Pyruvate <=> (S)-2-Acetolactate. (S)-2-Acetolactate + CO2 <=> 2 Pyruvate (R00226, EC 2.2.1.6). Catalysed by acetolactate synthase I/II/III large subunit: LMRG_01132, LMRG_01154; acetolactate synthase I/III small subunit: LMRG_01133.
(2) (S)-2-Acetolactate <=> 3-Hydroxy-3-methyl-2-oxobutanoic acid (R05071, EC 1.1.1.86). Catalysed by ketol-acid reductoisomerase: LMRG_01134.
(3) 3-Hydroxy-3-methyl-2-oxobutanoic acid => (R)-2,3-Dihydroxy-3-methylbutanoate. (R)-2,3-Dihydroxy-3-methylbutanoate + NADP+ <=> 3-Hydroxy-3-methyl-2-oxobutanoic acid + NADPH + H+ (R04440, EC 1.1.1.86). Catalysed by ketol-acid reductoisomerase: LMRG_01134.
- Alternative to steps 2-3: (S)-2-Acetolactate => (R)-2,3-Dihydroxy-3-methylbutanoate. (R)-2,3-Dihydroxy-3-methylbutanoate + NADP+ <=> (S)-2-Acetolactate + NADPH + H+ (R04439, EC 1.1.1.86). Catalysed by ketol-acid reductoisomerase: LMRG_01134.
(4) (R)-2,3-Dihydroxy-3-methylbutanoate <=> 3-Methyl-2-oxobutanoic acid. (R)-2,3-Dihydroxy-3-methylbutanoate <=> 3-Methyl-2-oxobutanoic acid + H2O (R04441, EC 4.2.1.9). Catalysed by dihydroxy-acid dehydratase: LMRG_01131.
(5) 3-Methyl-2-oxobutanoic acid <=> L-Valine. L-Valine + 2-Oxoglutarate <=> 3-Methyl-2-oxobutanoic acid + L-Glutamate (R01214, EC 2.6.1.42). Catalysed by branched-chain amino acid aminotransferase: LMRG_02078.
(6) New starting compound: 2-Oxobutanoate <=> (S)-2-Aceto-2-hydroxybutanoate. Pyruvate + 2-Oxobutanoate <=> (S)-2-Aceto-2-hydroxybutanoate + CO2 (R08648, EC 2.2.1.6). Catalysed by acetolactate synthase I/II/III large subunit: LMRG_01132, LMRG_01154; acetolactate synthase I/III small subunit: LMRG_01133.
(7) (S)-2-Aceto-2-hydroxybutanoate <=> (R)-3-Hydroxy-3-methyl-2-oxopentanoate (R05069, EC 1.1.1.86). Catalysed by ketol-acid reductoisomerase: LMRG_01134.
(8) (R)-3-Hydroxy-3-methyl-2-oxopentanoate => (R)-2,3-Dihydroxy-3-methylpentanoate. (R)-2,3-Dihydroxy-3-methylpentanoate + NADP+ <=> (R)-3-Hydroxy-3-methyl-2-oxopentanoate + NADPH + H+ (R05068, EC 1.1.1.86). Catalysed by ketol-acid reductoisomerase: LMRG_01134.
(9) (R)-2,3-Dihydroxy-3-methylpentanoate <=> (S)-3-Methyl-2-oxopentanoic acid. (R)-2,3-Dihydroxy-3-methylpentanoate <=> (S)-3-Methyl-2-oxopentanoic acid + H2O (R05070, EC 4.2.1.9). Catalysed by dihydroxy-acid dehydratase: LMRG_01131.
(10) (S)-3-Methyl-2-oxopentanoic acid <=> L-Isoleucine. L-Isoleucine + 2-Oxoglutarate <=> (S)-3-Methyl-2-oxopentanoic acid + L-Glutamate (R02199, EC 2.6.1.42). Catalysed by branched-chain amino acid aminotransferase: LMRG_02078.

De novo purine biosynthesis, PRPP + glutamine => IMP (module M00048, complete in this genome)
(1) 5-Phospho-alpha-D-ribose 1-diphosphate + L-Glutamine <=> 5-Phosphoribosylamine. 5-Phosphoribosylamine + Diphosphate + L-Glutamate <=> L-Glutamine + 5-Phospho-alpha-D-ribose 1-diphosphate + H2O (R01072, EC 2.4.2.14). Catalysed by amidophosphoribosyltransferase: LMRG_02503.
(2) 5-Phosphoribosylamine <=> 5'-Phosphoribosylglycinamide. ATP + 5-Phosphoribosylamine + Glycine <=> ADP + Orthophosphate + 5'-Phosphoribosylglycinamide (R04144, EC 6.3.4.13). Catalysed by phosphoribosylamine---glycine ligase: LMRG_02507.
(3) 5'-Phosphoribosylglycinamide <=> 5'-Phosphoribosyl-N-formylglycinamide. 10-Formyltetrahydrofolate + 5'-Phosphoribosylglycinamide <=> Tetrahydrofolate + 5'-Phosphoribosyl-N-formylglycinamide (R04325, EC 2.1.2.2). Catalysed by phosphoribosylglycinamide formyltransferase 1: LMRG_02505.
(4) 5'-Phosphoribosyl-N-formylglycinamide <=> 2-(Formamido)-N1-(5'-phosphoribosyl)acetamidine. ATP + 5'-Phosphoribosyl-N-formylglycinamide + L-Glutamine + H2O <=> ADP + Orthophosphate + 2-(Formamido)-N1-(5'-phosphoribosyl)acetamidine + L-Glutamate (R04463, EC 6.3.5.3). Catalysed by phosphoribosylformylglycinamidine synthase subunit PurS: LMRG_02500; phosphoribosylformylglycinamidine synthase subunit PurQ / glutaminase: LMRG_02501; phosphoribosylformylglycinamidine synthase subunit PurL: LMRG_02502.
(5) 2-(Formamido)-N1-(5'-phosphoribosyl)acetamidine <=> Aminoimidazole ribotide. ATP + 2-(Formamido)-N1-(5'-phosphoribosyl)acetamidine <=> ADP + Orthophosphate + Aminoimidazole ribotide (R04208, EC 6.3.3.1). Catalysed by phosphoribosylformylglycinamidine cyclo-ligase: LMRG_02504.
(6) Aminoimidazole ribotide <=> 5-Carboxyamino-1-(5-phospho-D-ribosyl)imidazole. ATP + Aminoimidazole ribotide + HCO3- <=> ADP + Orthophosphate + 5-Carboxyamino-1-(5-phospho-D-ribosyl)imidazole (R07404, EC 6.3.4.18). Catalysed by 5-(carboxyamino)imidazole ribonucleotide synthase: LMRG_02497.
(7) 5-Carboxyamino-1-(5-phospho-D-ribosyl)imidazole <=> 1-(5-Phospho-D-ribosyl)-5-amino-4-imidazolecarboxylate (R07405, EC 5.4.99.18). Catalysed by 5-(carboxyamino)imidazole ribonucleotide mutase: LMRG_02496.
(8) 1-(5-Phospho-D-ribosyl)-5-amino-4-imidazolecarboxylate <=> 1-(5'-Phosphoribosyl)-5-amino-4-(N-succinocarboxamide)-imidazole. ATP + 1-(5-Phospho-D-ribosyl)-5-amino-4-imidazolecarboxylate + L-Aspartate <=> ADP + Orthophosphate + 1-(5'-Phosphoribosyl)-5-amino-4-(N-succinocarboxamide)-imidazole (R04591, EC 6.3.2.6). Catalysed by phosphoribosylaminoimidazole-succinocarboxamide synthase: LMRG_02499.
(9) 1-(5'-Phosphoribosyl)-5-amino-4-(N-succinocarboxamide)-imidazole <=> 1-(5'-Phosphoribosyl)-5-amino-4-imidazolecarboxamide. 1-(5'-Phosphoribosyl)-5-amino-4-(N-succinocarboxamide)-imidazole <=> Fumarate + 1-(5'-Phosphoribosyl)-5-amino-4-imidazolecarboxamide (R04559, EC 4.3.2.2). Catalysed by adenylosuccinate lyase: LMRG_02498.
(10) 1-(5'-Phosphoribosyl)-5-amino-4-imidazolecarboxamide <=> 1-(5'-Phosphoribosyl)-5-formamido-4-imidazolecarboxamide. 10-Formyltetrahydrofolate + 1-(5'-Phosphoribosyl)-5-amino-4-imidazolecarboxamide <=> Tetrahydrofolate + 1-(5'-Phosphoribosyl)-5-formamido-4-imidazolecarboxamide (R04560, EC 2.1.2.3). Catalysed by phosphoribosylaminoimidazolecarboxamide formyltransferase / IMP cyclohydrolase: LMRG_02506.
(11) 1-(5'-Phosphoribosyl)-5-formamido-4-imidazolecarboxamide <=> IMP. IMP + H2O <=> 1-(5'-Phosphoribosyl)-5-formamido-4-imidazolecarboxamide (R01127, EC 3.5.4.10). Catalysed by phosphoribosylaminoimidazolecarboxamide formyltransferase / IMP cyclohydrolase: LMRG_02506.

Histidine biosynthesis, PRPP => histidine (module M00026, complete in this genome)
(1) 5-Phospho-alpha-D-ribose 1-diphosphate <=> 1-(5-Phospho-D-ribosyl)-ATP. 1-(5-Phospho-D-ribosyl)-ATP + Diphosphate <=> ATP + 5-Phospho-alpha-D-ribose 1-diphosphate (R01071, EC 2.4.2.17). Catalysed by ATP phosphoribosyltransferase: LMRG_00250; ATP phosphoribosyltransferase regulatory subunit: LMRG_00251.
(2) 1-(5-Phospho-D-ribosyl)-ATP <=> Phosphoribosyl-AMP. 1-(5-Phospho-D-ribosyl)-ATP + H2O <=> Phosphoribosyl-AMP + Diphosphate (R04035, EC 3.6.1.31). Catalysed by phosphoribosyl-ATP pyrophosphohydrolase: LMRG_00243.
(3) Phosphoribosyl-AMP <=> 5-(5-Phospho-D-ribosylaminoformimino)-1-(5-phosphoribosyl)-imidazole-4-carboxamide. Phosphoribosyl-AMP + H2O <=> 5-(5-Phospho-D-ribosylaminoformimino)-1-(5-phosphoribosyl)-imidazole-4-carboxamide (R04037, EC 3.5.4.19). Catalysed by phosphoribosyl-AMP cyclohydrolase: LMRG_00244.
(4) 5-(5-Phospho-D-ribosylaminoformimino)-1-(5-phosphoribosyl)-imidazole-4-carboxamide <=> N-(5'-Phospho-D-1'-ribulosylformimino)-5-amino-1-(5''-phospho-D-ribosyl)-4-imidazolecarboxamide (R04640, EC 5.3.1.16). Catalysed by phosphoribosylformimino-5-aminoimidazole carboxamide ribotide isomerase: LMRG_00246.
(5) N-(5'-Phospho-D-1'-ribulosylformimino)-5-amino-1-(5''-phospho-D-ribosyl)-4-imidazolecarboxamide <=> D-erythro-1-(Imidazol-4-yl)glycerol 3-phosphate. N-(5'-Phospho-D-1'-ribulosylformimino)-5-amino-1-(5''-phospho-D-ribosyl)-4-imidazolecarboxamide + L-Glutamine <=> D-erythro-1-(Imidazol-4-yl)glycerol 3-phosphate + 1-(5'-Phosphoribosyl)-5-amino-4-imidazolecarboxamide + L-Glutamate (R04558, EC 4.3.2.10). Catalysed by imidazole glycerol-phosphate synthase subunit HisF: LMRG_00245; imidazole glycerol-phosphate synthase subunit HisH: LMRG_00247.
(6) D-erythro-1-(Imidazol-4-yl)glycerol 3-phosphate <=> 3-(Imidazol-4-yl)-2-oxopropyl phosphate. D-erythro-1-(Imidazol-4-yl)glycerol 3-phosphate <=> 3-(Imidazol-4-yl)-2-oxopropyl phosphate + H2O (R03457, EC 4.2.1.19). Catalysed by imidazoleglycerol-phosphate dehydratase: LMRG_00248.
(7) 3-(Imidazol-4-yl)-2-oxopropyl phosphate <=> L-Histidinol phosphate. L-Histidinol phosphate + 2-Oxoglutarate <=> 3-(Imidazol-4-yl)-2-oxopropyl phosphate + L-Glutamate (R03243, EC 2.6.1.9). Catalysed by histidinol-phosphate aminotransferase: LMRG_01072.
(8) L-Histidinol phosphate <=> L-Histidinol. L-Histidinol phosphate + H2O <=> L-Histidinol + Orthophosphate (R03013, EC 3.1.3.15). Catalysed by histidinol-phosphatase (PHP family): LMRG_00252.
(9) L-Histidinol <=> L-Histidinal. L-Histidinol + NAD+ <=> L-Histidinal + NADH + H+ (R03012, EC 1.1.1.23). Catalysed by histidinol dehydrogenase: LMRG_00249.
(10) L-Histidinal <=> L-Histidine. L-Histidinal + H2O + NAD+ <=> L-Histidine + NADH + H+ (R01163, EC 1.1.1.23). Catalysed by histidinol dehydrogenase: LMRG_00249.

Glycolysis (Embden-Meyerhof pathway), glucose => pyruvate (module M00001, complete in this genome)
(1) alpha-D-Glucose <=> alpha-D-Glucose 6-phosphate. ATP + alpha-D-Glucose <=> ADP + alpha-D-Glucose 6-phosphate (R01786, EC 2.7.1.2). Catalysed by glucokinase: LMRG_00789.
(2) alpha-D-Glucose 6-phosphate <=> D-Fructose 6-phosphate. Reaction R13199 (LMRG_02712), as in step 9 of module M00004.
(3) D-Fructose 6-phosphate <=> D-Fructose 1,6-bisphosphate. ATP + D-Fructose 6-phosphate <=> ADP + D-Fructose 1,6-bisphosphate (R00756, EC 2.7.1.11). Catalysed by 6-phosphofructokinase 1: LMRG_01396.
(4) D-Fructose 1,6-bisphosphate <=> Glycerone phosphate + D-Glyceraldehyde 3-phosphate (R01068, EC 4.1.2.13). Catalysed by fructose-bisphosphate aldolase, class II: LMRG_00050, LMRG_02806, LMRG_02807.
(5) Glycerone phosphate <=> D-Glyceraldehyde 3-phosphate. D-Glyceraldehyde 3-phosphate <=> Glycerone phosphate (R01015, EC 5.3.1.1). Catalysed by triosephosphate isomerase (TIM): LMRG_00037, LMRG_01791.
(6) D-Glyceraldehyde 3-phosphate <=> 3-Phospho-D-glyceroyl phosphate. D-Glyceraldehyde 3-phosphate + Orthophosphate + NAD+ <=> 3-Phospho-D-glyceroyl phosphate + NADH + H+ (R01061, EC 1.2.1.12). Catalysed by glyceraldehyde 3-phosphate dehydrogenase (phosphorylating): LMRG_01789.
(7) 3-Phospho-D-glyceroyl phosphate <=> 3-Phospho-D-glycerate. ATP + 3-Phospho-D-glycerate <=> ADP + 3-Phospho-D-glyceroyl phosphate (R01512, EC 2.7.2.3). Catalysed by phosphoglycerate kinase: LMRG_01790.
(8) 3-Phospho-D-glycerate <=> 2-Phospho-D-glycerate. 2-Phospho-D-glycerate <=> 3-Phospho-D-glycerate (R01518, EC 5.4.2.11, 5.4.2.12). Catalysed by 2,3-bisphosphoglycerate-dependent phosphoglycerate mutase: LMRG_01627; 2,3-bisphosphoglycerate-independent phosphoglycerate mutase: LMRG_01792.
(9) 2-Phospho-D-glycerate <=> Phosphoenolpyruvate. 2-Phospho-D-glycerate <=> Phosphoenolpyruvate + H2O (R00658, EC 4.2.1.11). Catalysed by enolase 1/2/3: LMRG_01793.
(10) Phosphoenolpyruvate <=> Pyruvate. ATP + Pyruvate <=> ADP + Phosphoenolpyruvate (R00200, EC 2.7.1.40). Catalysed by pyruvate kinase: LMRG_01397.

Lysine biosynthesis, acetyl-DAP pathway, aspartate => lysine (module M00525, complete in this genome)
(1) L-Aspartate <=> 4-Phospho-L-aspartate. ATP + L-Aspartate <=> ADP + 4-Phospho-L-aspartate (R00480, EC 2.7.2.4). Catalysed by aspartate kinase: LMRG_00681, LMRG_00888, LMRG_02719.
(2) 4-Phospho-L-aspartate <=> L-Aspartate 4-semialdehyde. L-Aspartate 4-semialdehyde + Orthophosphate + NADP+ <=> 4-Phospho-L-aspartate + NADPH + H+ (R02291, EC 1.2.1.11). Catalysed by aspartate-semialdehyde dehydrogenase: LMRG_00889.
(3) L-Aspartate 4-semialdehyde <=> (2S,4S)-4-Hydroxy-2,3,4,5-tetrahydrodipicolinate. L-Aspartate 4-semialdehyde + Pyruvate <=> (2S,4S)-4-Hydroxy-2,3,4,5-tetrahydrodipicolinate + H2O (R10147, EC 4.3.3.7). Catalysed by 4-hydroxy-tetrahydrodipicolinate synthase: LMRG_00887.
(4) (2S,4S)-4-Hydroxy-2,3,4,5-tetrahydrodipicolinate <=> 2,3,4,5-Tetrahydrodipicolinate. 2,3,4,5-Tetrahydrodipicolinate + NAD+ + H2O <=> (2S,4S)-4-Hydroxy-2,3,4,5-tetrahydrodipicolinate + NADH + H+ (R04198, EC 1.17.1.8). Catalysed by 4-hydroxy-tetrahydrodipicolinate reductase: LMRG_01054. Alternatively: 2,3,4,5-Tetrahydrodipicolinate + NADP+ + H2O <=> (2S,4S)-4-Hydroxy-2,3,4,5-tetrahydrodipicolinate + NADPH + H+ (R04199, EC 1.17.1.8). Catalysed by 4-hydroxy-tetrahydrodipicolinate reductase: LMRG_01054.
(5) 2,3,4,5-Tetrahydrodipicolinate <=> N-Acetyl-L-2-amino-6-oxopimelate. 2,3,4,5-Tetrahydrodipicolinate + Acetyl-CoA + H2O <=> N-Acetyl-L-2-amino-6-oxopimelate + CoA (R04364, EC 2.3.1.89). Catalysed by tetrahydrodipicolinate N-acetyltransferase: LMRG_02111.
(6) N-Acetyl-L-2-amino-6-oxopimelate <=> N6-Acetyl-LL-2,6-diaminoheptanedioate. N6-Acetyl-LL-2,6-diaminoheptanedioate + 2-Oxoglutarate <=> N-Acetyl-L-2-amino-6-oxopimelate + L-Glutamate (R04467, EC 2.6.1.-). Catalysed by aminotransferase: LMRG_02106.
(7) N6-Acetyl-LL-2,6-diaminoheptanedioate <=> LL-2,6-Diaminoheptanedioate. N6-Acetyl-LL-2,6-diaminoheptanedioate + H2O <=> Acetate + LL-2,6-Diaminoheptanedioate (R02733, EC 3.5.1.47). Catalysed by N-acetyldiaminopimelate deacetylase: LMRG_02112.
(8) LL-2,6-Diaminoheptanedioate <=> meso-2,6-Diaminoheptanedioate (R02735, EC 5.1.1.7). Catalysed by diaminopimelate epimerase: LMRG_01167.
(9) meso-2,6-Diaminoheptanedioate <=> L-Lysine. meso-2,6-Diaminoheptanedioate <=> L-Lysine + CO2 (R00451, EC 4.1.1.20). Catalysed by diaminopimelate decarboxylase: LMRG_01099.

Methionine biosynthesis, aspartate => homoserine => methionine (module M00017, complete in this genome)
(1) L-Aspartate <=> 4-Phospho-L-aspartate. Reaction R00480 (LMRG_00681, LMRG_00888, LMRG_02719), as in step 1 of module M00525.
(2) 4-Phospho-L-aspartate <=> L-Aspartate 4-semialdehyde. Reaction R02291 (LMRG_00889), as in step 2 of module M00525.
(3) L-Aspartate 4-semialdehyde <=> L-Homoserine. L-Homoserine + NAD+ <=> L-Aspartate 4-semialdehyde + NADH + H+ (R01773, EC 1.1.1.3). Catalysed by homoserine dehydrogenase: LMRG_01700. Alternatively: L-Homoserine + NADP+ <=> L-Aspartate 4-semialdehyde + NADPH + H+ (R01775, EC 1.1.1.3). Catalysed by homoserine dehydrogenase: LMRG_01700.
(4) L-Homoserine <=> O-Succinyl-L-homoserine. Succinyl-CoA + L-Homoserine <=> CoA + O-Succinyl-L-homoserine (R01777, EC 2.3.1.46). Catalysed by homoserine O-acetyltransferase/O-succinyltransferase: LMRG_00276.
